Riboflavin metabolism in Bartonella clarridgeiae (strain CIP 104772 / 73)
Subsystem of Path2Models BMID000000141589, a genome-scale metabolic model of Bartonella clarridgeiae (strain CIP 104772 / 73). It holds 10 reactions and 10 genes.
The model assigns no subsystems; reactions are grouped by the KEGG pathway of their KEGG reaction, so a group may be only a fragment of its pathway. Arrows are two-way because the pipeline did not curate directions.

1. ATP:FMN adenylyltransferase, EC 2.7.7.2
   H(+) + ATP + flavin mononucleotide <-> diphosphate(3-) + FAD  (intracellular)
   Genes: BARCL_0442 or MetaCyc_GC2L_458_MONOMER

2. GTP 7,8-8,9-dihydrolase (diphosphate-forming), EC 3.5.4.25
   3 H2O + GTP <-> 2 H(+) + diphosphate(3-) + formate + 2,5-diamino-4-hydroxy-6-(5-phosphonatoribosylamino)pyrimidine(3-)  (intracellular)
   Genes: BARCL_0428 or MetaCyc_GC2L_444_MONOMER

3. 2,5-Diamino-6-hydroxy-4-(5-phosphoribosylamino)-pyrimidine 2-aminohydrolase, EC 3.5.4.26
   H(+) + H2O + 2,5-diamino-4-hydroxy-6-(5-phosphonatoribosylamino)pyrimidine(3-) <-> NH4(+) + 5-amino-6-(5-phospho-D-ribosylamino)uracil  (intracellular)
   Genes: BARCL_0826 or MetaCyc_GC2L_859_MONOMER

4. 5-amino-6-(5-phosphoribitylamino)uracil:NADP+ 1'-oxidoreductase, EC 1.1.1.193
   H(+) + 5-amino-6-(5-phospho-D-ribosylamino)uracil + NADPH <-> 5-amino-6-(5-phospho-D-ribitylamino)uracil + NADP(+)  (intracellular)
   Genes: BARCL_0826 or MetaCyc_GC2L_859_MONOMER

5. R07280, EC 3.1.3.-
   5-amino-6-(D-ribitylamino)uracil + phosphate <-> 5-amino-6-(5-phospho-D-ribitylamino)uracil + H2O  (intracellular)

6. D-ribulose 5-phosphate formate-lyase (L-3,4-dihydroxybutan-2-one 4-phosphate-forming), EC 4.1.99.12
   H(+) + 1-deoxy-L-glycero-tetrulose 4-phosphate + formate <-> D-ribulose 5-phosphate(2-)  (intracellular)
   Genes: BARCL_0428 or MetaCyc_GC2L_444_MONOMER

7. ATP:riboflavin 5'-phosphotransferase, EC 2.7.1.26
   H(+) + flavin mononucleotide + ADP <-> riboflavin + ATP  (intracellular)
   Genes: BARCL_0442 or MetaCyc_GC2L_458_MONOMER

8. 6,7-Dimethyl-8-(1-D-ribityl)lumazine:6,7-dimethyl-8-(1-D-ribityl)lumazine 2,3-butanediyltransferase, EC 2.5.1.9
   H(+) + riboflavin + 5-amino-6-(D-ribitylamino)uracil <-> H(+) + 2 6,7-dimethyl-8-(1-D-ribityl)lumazine  (intracellular)
   Genes: BARCL_0825 or MetaCyc_GC2L_857_MONOMER or MetaCyc_GC2L_858_MONOMER

9. 5-amino-6-(D-ribitylamino)uracil butanedionetransferase, EC 2.5.1.78, 2.5.1.9
   H(+) + 6,7-dimethyl-8-(1-D-ribityl)lumazine + 2 H2O + phosphate <-> H(+) + 1-deoxy-L-glycero-tetrulose 4-phosphate + 5-amino-6-(D-ribitylamino)uracil  (intracellular)
   Genes: BARCL_0824 or MetaCyc_GC2L_857_MONOMER

10. CTP:riboflavin 5'-phosphotransferase, EC 2.7.1.161
   H(+) + CDP + flavin mononucleotide <-> riboflavin + CTP(3-)  (intracellular)
   Genes: BARCL_0442

Genes: BARCL_0428, MetaCyc_GC2L_444_MONOMER, BARCL_0442, MetaCyc_GC2L_458_MONOMER, BARCL_0826, MetaCyc_GC2L_859_MONOMER, BARCL_0824, MetaCyc_GC2L_857_MONOMER, BARCL_0825, MetaCyc_GC2L_858_MONOMER